Cardiolipin Biosynthesis CL(a-13:0/i-17:0/i-14:0/i-15:0) (SMP0047021, PW047927)

Organism: Homo sapiens
Category: Disease

Description:
Cardiolipin (CL) is an important component of the inner mitochondrial membrane where it constitutes about 20% of the total lipid composition. It is essential for the optimal function of numerous enzymes that are involved in mitochondrial energy metabolism. (Wikipedia) Cardiolipin biosynthesis occurs mainly in the mitochondria, but there also exists an alternative synthesis route for CDP-diacylglycerol that takes place in the endoplasmic reticulum. This second route may supplement this pathway. All membrane-localized enzymes are coloured dark green in the image. First, dihydroxyacetone phosphate (or glycerone phosphate) from glycolysis is used by the cytosolic enzyme glycerol-3-phosphate dehydrogenase [NAD(+)] to synthesize sn-glycerol 3-phosphate. Second, the mitochondrial outer membrane enzyme glycerol-3-phosphate acyltransferase esterifies an acyl-group to the sn-1 position of sn-glycerol 3-phosphate to form 1-acyl-sn-glycerol 3-phosphate (lysophosphatidic acid or LPA). Third, the enzyme 1-acyl-sn-glycerol-3-phosphate acyltransferase converts LPA into phosphatidic acid (PA or 1,2-diacyl-sn-glycerol 3-phosphate) by esterifying an acyl-group to the sn-2 position of the glycerol backbone. PA is then transferred to the inner mitochondrial membrane to continue cardiolipin synthesis. Fourth, magnesium-dependent phosphatidate cytidylyltransferase catalyzes the conversion of PA into CDP-diacylglycerol. Fifth, CDP-diacylglycerol--glycerol-3-phosphate 3-phosphatidyltransferase synthesizes phosphatidylglycerophosphate (PGP). Sixth, phosphatidylglycerophosphatase and protein-tyrosine phosphatase dephosphorylates PGP to form phosphatidylglycerol (PG). Last, cardiolipin synthase catalyzes the synthesis of cardiolipin by transferring a phosphatidyl group from a second CDP-diacylglycerol to PG. It requires a divalent metal cation cofactor. Newly synthesized cardiolipins undergo remodeling, a process carried out by the enzyme tafazzin. A mutated tafazzin gene disrupts this post-synthetic remodeling and causes Barth syndrome (BTHS), an X-linked human disease (PMID: 16973164). BTHS patients seem to lack acyl specificity and consequently, many potential cardiolipin species can exist (PMID: 16226238).

Steps:
1. NADH + Dihydroxyacetone phosphate + Hydrogen Ion => NAD + Glycerol 3-phosphate; enzyme: Glycerol-3-phosphate dehydrogenase [NAD(+)], cytoplasmic (GPD1)
2. Anteisotridecanoyl-CoA + Glycerol 3-phosphate => Coenzyme A + LPA(a-13:0/0:0); enzyme: Glycerol-3-phosphate acyltransferase 1, mitochondrial (GPAM)
3. Isoheptadecanoyl-CoA + LPA(a-13:0/0:0) => Coenzyme A + PA(a-13:0/i-17:0); enzyme: 1-acyl-sn-glycerol-3-phosphate acyltransferase epsilon (AGPAT5)
4. Cytidine triphosphate + PA(a-13:0/i-17:0) => CDP-DG(a-13:0/i-17:0) + Pyrophosphate; enzyme: Phosphatidate cytidylyltransferase 2 (CDS2); EC 2.7.7.41
5. CDP-DG(a-13:0/i-17:0) + Glycerol 3-phosphate => Cytidine monophosphate + PGP(a-13:0/i-17:0); enzyme: CDP-diacylglycerol--glycerol-3-phosphate 3-phosphatidyltransferase, mitochondrial (PGS1); EC 2.7.8.5
6. Water + PGP(a-13:0/i-17:0) => Phosphate + PG(a-13:0/i-17:0); enzyme: Phosphatidylglycerophosphatase and protein-tyrosine phosphatase 1 (PTPMT1)
7. CDP-DG(i-14:0/i-15:0) + PG(a-13:0/i-17:0) => CL(a-13:0/i-17:0/i-14:0/i-15:0) + Cytidine monophosphate; enzyme: Cardiolipin synthase (CRLS1)

Linked pathways:
Glycolysis via Dihydroxyacetone phosphate

Proteins:
Phosphatidate cytidylyltransferase 2 (CDS2, O95674); Cardiolipin synthase (CRLS1, Q9UJA2); CDP-diacylglycerol--glycerol-3-phosphate 3-phosphatidyltransferase, mitochondrial (PGS1, Q32NB8); Glycerol-3-phosphate acyltransferase 1, mitochondrial (GPAM, Q9HCL2); Glycerol-3-phosphate dehydrogenase [NAD(+)], cytoplasmic (GPD1, P21695); Phosphatidylglycerophosphatase and protein-tyrosine phosphatase 1 (PTPMT1, Q8WUK0); 1-acyl-sn-glycerol-3-phosphate acyltransferase epsilon (AGPAT5, Q9NUQ2)

Metabolites:
Anteisotridecanoyl-CoA; CDP-DG(a-13:0/i-17:0); CDP-DG(i-14:0/i-15:0); CL(a-13:0/i-17:0/i-14:0/i-15:0); Coenzyme A; Cytidine monophosphate; Cytidine triphosphate; Dihydroxyacetone phosphate; Glycerol 3-phosphate; Hydrogen Ion; Isoheptadecanoyl-CoA; LPA(a-13:0/0:0); NAD; NADH; PA(a-13:0/i-17:0); PG(a-13:0/i-17:0); PGP(a-13:0/i-17:0); Phosphate; Pyrophosphate; Water

References:
PMID 16678169, PMID 21173190, PMID 22409430, PMID 18238778, PMID 16460752, PMID 24549054, PMID 7772607, PMID 14702039, PMID 17974005